A KEGG organism pathway
Organism: Geobacillus sp. Y412MC61 (Prokaryotes > Bacteria > Bacilli > Geobacillus)
Derived from the reference map by orthology, which does not show that the pathway is active here.

Reactions
- Malonyl-CoA + Acyl-carrier protein => Malonyl-[acyl-carrier protein]. Malonyl-CoA + Acyl-carrier protein <=> CoA + Malonyl-[acyl-carrier protein] (R01626, EC 2.3.1.39). Catalysed by [acyl-carrier-protein] S-malonyltransferase: GYMC61_1971.
- Apo-[acyl-carrier protein] => Acyl-carrier protein. CoA + Apo-[acyl-carrier protein] <=> Adenosine 3',5'-bisphosphate + Acyl-carrier protein (R01625, EC 2.7.8.7). Catalysed by holo-[acyl-carrier protein] synthase: GYMC61_1089.

Other genes on the map
- GYMC61_1973: acyl carrier protein [K02078]

The pathway described above: Mycolic acid biosynthesis - Geobacillus sp. Y412MC61
KEGG pathway gyc00074
Class: Metabolism > Lipid metabolism
